Exchange/demand reaction in Escherichia coli KTE203
Subsystem of AGORA2 Escherichia coli KTE203, a genome-scale metabolic model of Escherichia coli KTE203, version 2.01. It holds 584 reactions and 114 genes.

reaction | equation | compartment | EC | gene rule | PMID
Demand for ATP, Cytosolic | ATP + H2O => ADP + H+ + phosphate | cytosol | - | - | -
DNA replication | => DNA replication | cytosol | - | unknown gene and A15G_RS19045 and (A15G_RS19620 or WP_000059111.1) and A15G_RS10785 and unknown gene and (A15G_RS05470 or WP_001281242.1) and unknown gene and A15G_RS10055 and A15G_RS14000 and A15G_RS01670 and unknown genes and A15G_RS19625 and (WP_001141542.1 or WP_000918827.1 or A15G_RS01500) and A15G_RS01745 and (WP_000072067.1 or A15G_RS19635) and unknown gene and A15G_RS15310 and A15G_RS04675 and A15G_RS18415 and (A15G_RS17755 or A15G_RS00235 or WP_001276107.1 or A15G_RS21710) and A15G_RS13175 and unknown gene | -
Protein biosynthesis | => Protein biosynthesis | cytosol | - | A15G_RS07890 and A15G_RS21565 and A15G_RS21470 and A15G_RS21490 and (A15G_RS02420 or A15G_RS17425) and A15G_RS21560 and A15G_RS15385 and A15G_RS21415 and A15G_RS21535 and unknown gene and A15G_RS21570 and A15G_RS21530 and A15G_RS07885 and A15G_RS21465 and A15G_RS21455 and A15G_RS17075 and A15G_RS20335 and A15G_RS21525 and A15G_RS20330 and A15G_RS03440 and A15G_RS16080 and unknown gene and A15G_RS11790 and A15G_RS13745 and (A15G_RS18410 or A15G_RS14865) and A15G_RS07900 and A15G_RS13165 and A15G_RS19615 and A15G_RS07160 and A15G_RS21410 and unknown gene and A15G_RS04180 and A15G_RS18160 and A15G_RS06020 and (A15G_RS21615 or WP_000004454.1) and A15G_RS16780 and A15G_RS00700 and A15G_RS08285 and unknown gene and A15G_RS21580 and A15G_RS03730 and A15G_RS17060 and A15G_RS18150 and A15G_RS01005 and A15G_RS21495 and A15G_RS17065 and A15G_RS21445 and A15G_RS10835 and A15G_RS15290 and A15G_RS07110 and A15G_RS11975 and A15G_RS19950 and A15G_RS21200 and A15G_RS21520 and A15G_RS21485 and A15G_RS07905 and A15G_RS16070 and A15G_RS03715 and A15G_RS18155 and A15G_RS21545 and A15G_RS21515 and A15G_RS21540 and A15G_RS00705 and A15G_RS01505 and A15G_RS00900 and A15G_RS19955 and A15G_RS21475 and A15G_RS21460 and A15G_RS07895 and A15G_RS21450 and (A15G_RS21555 or A15G_RS14870) and A15G_RS21480 and A15G_RS21505 and A15G_RS21510 and A15G_RS21500 and A15G_RS00905 and A15G_RS04710 | -
RNA transcription | => RNA transcription | cytosol | - | (WP_000437371.1 or A15G_RS01495) and A15G_RS18145 and A15G_RS01550 and A15G_RS05035 and A15G_RS21575 and A15G_RS03725 and (WP_000239730.1 or A15G_RS19610) and (A15G_RS00985 or WP_001031057.1) and A15G_RS18140 and unknown genes and A15G_RS03915 and unknown gene | -
Boundary reactions, cytosol, leaves the system: 4-Hydroxy-benzyl alcohol; 5-deoxyribose; 5-Methylthio-D-ribose; S-Adenosyl-4-methylthio-2-oxobutanoate; glycolaldehyde; Hydroquinone; Sodium; Biotin; 5-Deoxyadenosine; glycine betaine; KDO(2)-lipid IV(A) with laurate; [ThiS protein].
Boundary reactions, cytosol, both ways: 4,5-dihydroxy-2,3-pentanedione; Produced biomass; 5,6-Dimethylbenzimidazole; Sulfur; Thiocarboxy-[ThiS protein].
Boundary reactions, extracellular space, both ways: 1,5-Diaminopentane; 1-hydroxy S-ibuprofen; 1-hydroxy S-ibuprofen-glucuronide; 1-OH-midazolam-glucuronide; 1-OH-midazolam; 2-Dehydro-3-deoxy-D-gluconate; 2-Demethylmenaquinone 8; 2-hydroxy-atorvastatin-acid / ortho-hydroxy-atorvastatin acid; 2-hydroxy-atorvastatin-acyl-glucuronide; 2-hydroxy-atorvastatin-lactone / ortho-hydroxy-atorvastatin lactone; 2-hydroxy-atorvastatin-lactone-glucuronide; 2-hydroxy-S-ibuprofen; 2-hydroxy S-ibuprofen-glucuronide; 2-Hydroxyphenylacetate; 2-Oxobutanoate; 2-Hydroxycarbamazepine; 2-Hydroxy Carbamazepine Glucuronide; 2-Hydroxymetronidazole; 2-Hydroxymetronidazole Glucuronide; (3,4-dihydroxyphenyl)acetate; L-dopa; 3-hydroxy S-ibuprofen; 3-hydroxy S-ibuprofen-glucuronide; 3-Hydroxyphenylacetate; 3-methoxy-acetaminophen; 3-Hydroxycarbamazepine; 3-Hydroxy Carbamazepine Glucuronide; 3-Hydroxydesloratadine; 3-Hydroxydesloratadine Glucuronide; 3-Hydroxy N-Desethylamiodarone (3-Hydroxy_MDEA) (M8); 3-Hydroxy N-Desethylamiodarone Glucuronide (3-Hydroxy_MDEA_Glc) (M15); 3-Hydroxymorphinan; 3-Hydroxymorphinan O-Glucuronide; 4-Aminobutanoate; 4-Aminobenzoate; 4-Dehydroxytempol; 4-Dehydroxytempol 1-O-Glucuronide; 4-OH-midazolam-glucuronide; (4-hydroxyphenyl)acetaldehyde; 4-Hydroxydiclofenac; 4-Hydroxydiclofenac Glucuronide; 4-Hydroxybenzyl Ketoprofen; 4-Hydroxybenzyl Ketoprofen Glucuronide; 4-Hydroxy Levamisole (M1); 4-Hydroxy Levamisole Glucuronide; 4-Hydroxymethamphetamine; 4-Hydroxymethamphetamine Glucuronide; 4-Hydroxypropanolol; 4-Hydroxypropranolol Glucuronide; 4-Hydroxytriazolam; 4-Hydroxy Triazolam Glucuronide; 4-Hydroxyvoriconazole; 4-Hydroxyvoriconazole Glucuronide; 4-OH-midazolam; 5-Aminosalicylic Acid (Mesalamine); 5-Fluorouracil; 5-Methyltetrahydrofolate; 5-Hydroxy-Sulfapyridine; 5-Hydroxy-Sulfapyridine-O-Glucuronide; 5-hydroxy-fluvastatin; 5-hydroxy-fluvastatin-glucuronide; 6-beta-OH-gliclazide; 6-beta-OH-gliclazide-glucuronide; 6-hydroxy-fluvastatin; 6-hydroxy-fluvastatin-glucuronide; 7-Aminoclonazepam; 7-beta-OH-gliclazide; 7-beta-OH-gliclazide-glucuronide; 7-Dehydrochenodeoxycholate; 3alpha,12alpha-Dihydroxy-7-oxo-5beta-cholanate; 7-hydroxy-Efavirenz; 7-hydroxy-Efavirenz Glucuronide; 8,14-Dihydroxyefavirenz; 8,14-Dihydroxyefavirenz Glucuronide; 8-hydroxy-Efavirenz; 8-hydroxy-Efavirenz Glucuronide; chenodeoxycholate; L-cysteate(1-); N-Hydroxylated Phenacetin; N-Hydroxylated Phenacetin Glucuronide; R-6-Hydroxywarfarin; R-6-Hydroxywarfarin Glucuronate; R-7-Hydroxywarfarin; R-7-Hydroxy Warfarin Glucuronate; R-8-Hydroxywarfarin; R-8-Hydroxywarfarin Glucuronate; S-4-Hydroxywarfarin; S-4-Hydroxywarfarin Glucuronate; S-6-Hydroxywarfarin; S-6-Hydroxywarfarin Glucuronate; Acetate; N-Acetyl-5-Aminosalicylic Acid; Acetyl 4-Aminobenzoylglycine; Acetyl 4-Aminobenzoylglycine Glucuronide; Acetaldehyde; N-acetyl-D-glucosamine; N-Acetylisoniazid; acetaminophen/ paracetamol; Acetaminophen Glucuronide; Acetaminophen glucuronide; Adenosine; Adenosylcobalamin; 2-Oxoglutarate; D-alanine; L-alanine; L-alanyl-L-aspartate; L-alanyl-L-glutamine; L-alanyl-L-glutamate; L-alanylglycine; L-alanyl-L-histidine; L-alanyl-L-leucine; L-alanyl-L-threonine; Allantoin; 4-Hydroxyalprazolam; 4-Hydroxyalprazolam Glucuronide; Alpha-Hydroxyalprazolam; Alpha-Hydroxyalprazolam Glucuronide; Desmethylalfentanil (AM14); Desmethylalfentanil Glucuronide (AM14 Glucuronide); AM1c (cyclosporine); AM1c-glucuronide (cyclosporine); N-(4-Hydroxyphenyl)Propanamide (AM5); N-(4-Hydroxyphenyl)Propanamide Glucuronide (AM5 Glucuronide); Desmethylnoralfentanil (AM6); Desmethylnoralfentanil Glucuronide (AM6 Glucuronide); Amiodarone; Carboxylamiodarone (M12); Carboxylamiodarone Glucuronide (M19); Amiodarone Glucuronide (M16); 4-Aminobenzoylglycine; 4-Aminobenzoylglycine Glucuronide; Oxidation Product Of M3 M6; Amantadine M6 Glucuronide; 7-Amino Nitrozepam; L-arabinose; Arbutin; L-arginine; L-asparagine; arsenite; arsenate; L-aspartate; atorvastatin-acid; atorvastatin-acyl-glucuronide / G2; atorvastatin-ether-glucuronide -G1; atorvastatin-lactone; atorvastatin-lactone-ether-glucuronide / G3; (Bis-(P-Hydroxyphenyl)-Pyridyl-2-Methane; Bis-(P-Hydroxy-Phenyl)-Pyridyl-2-Methane Glucuronide; BILR 355; BILR M10.
Boundary reactions, extracellular space, both ways: BILR M12; BILR M14; BILR M15; BILR M16; BILR M7; Bosentan; Bosentan Glucuronide; Biotin; butanesulfonate; benzoate; Benzoic Acid Glucuronide; Benzamide; calcium(2+); S-carboxy ibuprofen; S-carboxy ibuprofen glucuronide; Cob(I)alamin; Cob(II)alamin; Carbamazepine; Carbamazepine Glucuronide; Cadmium; CD6168; CD6168 Glucuronide; cellobiose; L-cysteinylglycine; Chloramphenicol; Chloramphenicol 3-Glucuronide; Choline; Cholate; Citrate; Chloride; Celecoxib; Carboxycelecoxib; Carboxycelecoxib Glucuronide; Celecoxib Glucuronide; Clopidogrel Carboxylic Acid; Clopidogrel Acyl-Beta-D-Glucuronide; Carbon dioxide; Co2+; L-Carnitine; cerivastatin-M1; cerivastatin-M23; cytosine; crotonobetaine; Cu2+; cerivastatin-M1-glucuronide; cerivastatin-M23-glucuronide; Cyanate; Cytidine; Clonazepam; Deaminated Amiodarone (M5); Deaminated Amiodarone Glucuronide (M14); 2-deoxyadenosine; Diclofenac; Diclofenac Acyl Glucuronide; deoxycholic acid; Deoxycytidine; Di-N-Desethylamiodarone (DDEA); Di-N-Desethylamiodarone Glucuronide Conjugate (DDEA_Glc); Desmethylastemizole; Desmethylastemozole Glucuronide; Gemcitabine; 2,2-Difluorodeoxyuridine; glycochenodeoxycholate; Deoxyguanosine; 5,6-Dihydro-5-fluorouracil; 2,3-dihydroxicinnamic acid; 3-(2,3-Dihydroxyphenyl)propanoate; Digoxin; Digoxin 16-Glucuronide; Deoxyinosine; Deleobuvir; Deleobuvir Glucuronide; Dimethylamine; Dimethyl sulfide; Dimethyl sulfoxide; 5-O-Desmethyl Donepezil; 6-O-Desmethyldonepezil; Donepezil Metabolite M11; Donepezil Metabolite M12; Donepezil Metabolite M13; Donepezil Metabolite M14; Donepezil Metabolite M9; Etravarine Dihydroxylated (M4, M5, M6); Etravarine Dihydroxylated Glucuronide; Dihydroxyvoriconazole; Dihydroxyvoriconazole Glucuronide; Dopamine; 2-deoxy-D-ribose; Deoxyuridine; Dextrorphan; Dextrorphan O-Glucuronide; Efavirenz; Efavirenz Glucuronide; Eltrombopag; Eltrombopag Glucuronide (M2); Eltrombopag M3 (Glucuronide Conjugate); Eltrombopag M4 (Glucuronide Conjugate); Estradiol c; 17beta-estradiol 3-glucosiduronic acid; Estriol c; 16-Glucuronide-estriol; Estrone cytosol; estrone 3-glucosiduronic acid; Ethanolamine; ethanesulfonate; Ethanol; Ezetimibe; Ezetimibe Glucuronide; formaldehyde; 5-Fluorocytosine; Fe2+; Fe3+; Ferrichrome; Folate; Formate; D-Fructose; D-Fructuronate; L-Fucose 1-phosphate; Fumarate; fluvastatin; fluvstatin-glucuronide; des-isopropyl-dihydro-fluvastatin-tetranor; des-isopropyl-dihydro-fluvastatin-tetranor-glucuronide; D-Glucose 6-phosphate; D-Galactose; D-Galactarate; D-Galactonate; galactitol; D-Galacturonate; D-Glucosamine; gamma-butyrobetaine; glycocholate; glucuronide-conjugate of 3-methoxy-acetaminophen; D-glucose; D-gluconate; D-glucarate(2-); D-glucuronate; L-glutamine; Galantamine; Galantamine Glucuronide; L-glutamate; Glycine; Glycyl-L-asparagine; Glycyl-L-aspartate; glycine betaine; Glycerol; Glycerol 3-phosphate; glycolate; Gly-Cys; Glycyl-L-glutamine.
Boundary reactions, extracellular space, both ways: Glycyl-L-glutamate; Glycylleucine; Glycyl-L-methionine; Glycylphenylalanine; Glycylproline; Glycyl-L-tyrosine; Gemfibrozil; Gemfibrozil 1-O-Beta-Glucuronide; Gemfibrozil M1 (4-Ring Hydroxylated Metabolite); Gemfibrozil M2 (Benzyl Alcohol Metabolite); Gemfibrozil M3 (Benzoic Acid Metabolite); M3 Glucuronide; M2 Glucuronide; M1 Glucuronide; Guanosine; glucuronide-thiomethyl-acetaminophen conjugate; proton; Hydrogen; Water; Hexadecanoate (n-C16:0); hexanesulfonate; Hg2+; L-histidine; Hesperetin; Hesperetin 3,7-Diglucuronide; Hesperetin 3-O-Glucuronide (Aglycone Of Hesperidin); Hesperetin 3-O-Sulfate; Hesperetin 3-O-Glucuronide 7-Sulfate; Hesperetin 7-O-Glucuronide (Aglycone Of Hesperidin); Hesperetin 7-O-Sulfate; Hesperetin 7-O-Glucuronide 3-Sulfate; Hypoxanthine; ibuprofen-S; ibuprofen acyl glucuronide; L-Idonate; L-isoleucine; Indomethacin; Indomethacin Glucuronide; indole-3-acetate; Indole; Inosine; Indinavir; Indanyl Glucuronide M1; Isethionic acid; Isoniazid; Isosorbide 5-Mononitrate; Isosorbide 5-Mononitrate 2-Beta-D-Glucuronide; potassium; Ketoprofen (2-(3-Benzoylphenyl)Propionic Acid); Ketoprofen Glucuronide; D-lactate; L-lactate; Lactulose; Lactose; L-leucine; Losartan-E3174/ losartan-M6; Losartan; Losartan-N1-glucuronide; Losartan-M4 (glucuronide derivative); Losartan-N2-glucuronide / Losartan-M7; L-lysine; L-malate; Maltose; Maltohexaose; maltotriose; D-Mannose; D-Mannose 6-phosphate; mannotriose (beta-1,4); Midazolam; Midazolam Glucuronide; Midazolam-Glucuronide; Melibiose; methanol; D-Methionine; L-methionine; L-methionyl-L-alanine; L-methionine-R-sulfoxide; L-Methionine Sulfoxide; magnesium; Misonidazole; Misonidazole Glucuronide; Mn2+; D-Mannitol; 3-(n-Morpholino)Propanesulfonic Acid; Menaquinone 7; Menaquinone 8; Morphine; Morphine 3-Glucuronide; Morphine 6-Glucuronide; methanesulfonate; Metronidazole; Metronidazole Beta-D-Glucuronide; Sodium; Nicotinate; Nicotinamide; Nitrosochloramphenicol; Ammonium; NMN; Nitrite; Nitrate; Nisoldipine (M5); Nisoldipine (M5) Glucuronide; Norverapamil; Norverapamil Glucuronide; Nitrazepam, Benzalin, Neozepam; O2; octadecanoate (n-C18:0); O-Desmethylepigalantamine; O-Desmethylepigalantamine Glucuronide; O-Desmethylgalantamine; O-Desmethylgalantamine Glucuronide; Etravarine Monohydroxylated (M1, M2, M3); Etravarine Monohydroxylated Glucuronide (M7); P-Hydroxyphenobarbital; Phenobarbital O-Glucuronide; Ornithine; oxalate(2-); phenylacetate; Lead; p-Cresol; L-phenylalanine; Protoheme; p-hydroxyphenylpropionic acid; 3-(3-Hydroxyphenyl)Propionate Glucuronide; Phenacetin Glucuronide; hydrogenphosphate; Pimelate; (R)-Pantothenate; Propionate; Diphosphate; Phenylpropanoate; L-proline; Probenecid; Probenecid Acyl Beta-D-Glucuronide; Prontosil; Prontosil Glucuronide; Propranolol; Propranolol Glucuronide; Paroxetine Mi; Paroxetine Mii; Paroxetine Mii Glucuronide; Paroxetine Mi Glucuronide; Putrescine; pitavastatin; pitavastatin-glucuronide; pravastatin; pravastatin glucuronide; Pyridoxamine; Pyridoxal; Pyridoxine.
Boundary reactions, extracellular space, both ways: R406; Lactam N-Glucuronide Of R406; R529; Glucuronide R529; R788 (Fostamatinib); Regorafenib; regorafenib-N-ß-glucuronide; Repaglinide; Repaglinide Acyl-Beta-D-Glucuronide; D-ribose; Riboflavin; L-Rhamnose; SKF 104557 (N-Despropyl Ropinirole); SKF 104557 Carbamyl Glucuronide; SKF 96990; SKF 96990 Glucuronide; Hydroxy Ropinirole; SKF 89124 Glucuronide; rosuvastatin; rosuvastatin-glucuronide; Salicin; Sb-611855 (Intermediate Of M3); Sb_Y (Intermediate Of M4); D-glucitol; SCH 488128; SCH 57871; SCH 57871 Glucuronide; selenate; selenite; D-serine; L-serine; Nw 1689 (N-Dealkylated Safinamide); Nw 1689 Acyl Glucuronide; Sulfathiazole; Sulfathiazole Glucuronide; Siroheme; simvastatin-acyl-glucuronide; 2-Sulfamoylacetylphenol; 2-Sulfamoylacetylphenol Glucuronide; simvastatin dihydroxy acid form; SN-38; SN38 glucuronide; sulfate; Spermidine; Sulfinpyrazone; Sulfinpyrazone Glucuronide; Sulfinpyrazone Sulfone; Sulfinpyrazone Sulfone Glucuronide; Sitagliptin; Sitagliptin M3 (Ether Glucuronide Conjugate Of A Hydroxylated Derivative); Sitagliptin M4 (N-Carbomyl Glucuronide Conjugate); Stachyose; Succinate; Sucrose; sulfoacetate; D-Tagaturonate; N-(2-Methyl-3-Chlorophenyl)-Anthranilic Acid; Taurine; taurocholate; taurochenodeoxycholate; Taurodeoxycholic acid; Troglitazone; Troglitazone Glucuronide; 5,6,7,8-Tetrahydrofolate; Thiamin; L-threonine; thiomethyl-sulphoxide-conjugate-acetaminophen; Thymidine; Tolfenamic Acid; Tolfenamic Acid 1A; Tolfenamic Acid 1B; Tolfenamic Acid 1X; Tolfenamic Acid 2; Tolfenamic Acid 2A; Tolfenamic Acid 3; Tolfenamic Acid 4; N-(2-Hydroxymethyl-3-Chlorophenyl)-Anthranilic Acid; N-(2-Hydroxymethyl-3-Chloro-4-Hydroxyphenyl)-Anthranilic Acid; N-(2-Formyl-3-Chlorophenyl) Anthranilic Acid; N-(2-Methyl-3- Chloro-4-Hydroxyphenyl)-Anthranilic Acid; Tolfenamic Acid M4A; N-(2-Methyl-3-Chloro-5-Hydroxyphenyl)-Anthranilic Acid; Tolfenamic Acid M5A; Tolfenamic Acid M5B; N-(2-Carboxy-3-Chlorophenyl)-Anthranilic Acid; N-(2-Methyl-3-Chloro-4-Metoxyphenyl)-Anthranilic Acid; Telmisartan; Telmisartan Glucuronide; trimethylamine; thiomethyl-conjugate-acetaminophen; Trimethylamine N-oxide; Tolcapone; Tolcapone N-Acetyl Amino Metabolite; Tolcapone N-Acetyl Amino Glucuronide; Tolcapone Amine Derivative; Tolcapone Amine Glucuronide; Tolcapone 3-Beta-D-Glucuronide; Tempol 1-O-Glucuronide And 4-O-Glucoside; Tempol 4-O-Glucoside; Tempol 4-O-Glucuronide; Tempol Hydroxylamine; Trehalose; L-tryptophan; thiomethyl-sulphoxide-acetaminophen-glucuronide; thiosulfate(2-); tetradecanoate (n-C14:0); L-tyrosine; uracil; Uridine; L-valine; Xanthine; aldehydo-D-xylose; Zinc.

Genes: A15G_RS19045, A15G_RS19620, WP_000059111.1, A15G_RS10785, A15G_RS05470, WP_001281242.1, A15G_RS10055, A15G_RS14000, A15G_RS01670, A15G_RS19625, WP_001141542.1, WP_000918827.1, A15G_RS01500, A15G_RS01745, WP_000072067.1, A15G_RS19635, A15G_RS15310, A15G_RS04675, A15G_RS18415, A15G_RS17755, A15G_RS00235, WP_001276107.1, A15G_RS21710, A15G_RS13175, A15G_RS07890, A15G_RS21565, A15G_RS21470, A15G_RS21490, A15G_RS02420, A15G_RS17425, A15G_RS21560, A15G_RS15385, A15G_RS21415, A15G_RS21535, A15G_RS21570, A15G_RS21530, A15G_RS07885, A15G_RS21465, A15G_RS21455, A15G_RS17075, A15G_RS20335, A15G_RS21525, A15G_RS20330, A15G_RS03440, A15G_RS16080, A15G_RS11790, A15G_RS13745, A15G_RS18410, A15G_RS14865, A15G_RS07900, A15G_RS13165, A15G_RS19615, A15G_RS07160, A15G_RS21410, A15G_RS04180, A15G_RS18160, A15G_RS06020, A15G_RS21615, WP_000004454.1, A15G_RS16780, A15G_RS00700, A15G_RS08285, A15G_RS21580, A15G_RS03730, A15G_RS17060, A15G_RS18150, A15G_RS01005, A15G_RS21495, A15G_RS17065, A15G_RS21445, A15G_RS10835, A15G_RS15290, A15G_RS07110, A15G_RS11975, A15G_RS19950, A15G_RS21200, A15G_RS21520, A15G_RS21485, A15G_RS07905, A15G_RS16070, A15G_RS03715, A15G_RS18155, A15G_RS21545, A15G_RS21515, A15G_RS21540, A15G_RS00705, A15G_RS01505, A15G_RS00900, A15G_RS19955, A15G_RS21475, A15G_RS21460, A15G_RS07895, A15G_RS21450, A15G_RS21555, A15G_RS14870, A15G_RS21480, A15G_RS21505, A15G_RS21510, A15G_RS21500, A15G_RS00905, A15G_RS04710, WP_000437371.1, A15G_RS01495, A15G_RS18145, A15G_RS01550, A15G_RS05035, A15G_RS21575, A15G_RS03725, WP_000239730.1, A15G_RS19610, A15G_RS00985, WP_001031057.1, A15G_RS18140, A15G_RS03915